AGORA2 Escherichia coli P0299917 8: Fatty acid synthesis
Organism: Escherichia coli P0299917 8
127 reactions and 10 genes.

- 2-methylpropionyl-ACP,isobutyryl-ACP + H+ + Malonyl-[acyl-carrier protein] → 4-methyl-3-oxo-pentanoyl-ACP + acyl carrier protein + CO2 in the cytosol. 2-methylpropionyl-ACPmalonyl-[acyl-carrier-protein] C-acyltransferase (decarboxylating) (EC 2.3.1.41), encoded by ECP02999178_RS09665 and ECP02999178_RS09645.
- 4-methyl-3-oxo-pentanoyl-ACP + H+ + NADPH ⇌ 4-methyl-3-hydroxy-pentanoyl-ACP + NADP+ in the cytosol. 4-methyl-3-oxo-pentanoyl-ACPNADP+ oxidoreductase (EC 1.1.1.100), encoded by ECP02999178_RS26305 or ECP02999178_RS09655.
- 3-methylbutanoyl-ACP,isovaleryl-ACP + H+ + Malonyl-[acyl-carrier protein] → 5-methyl-3-oxo-hexanoyl-ACP + acyl carrier protein + CO2 in the cytosol. 3-methylbutanoyl-ACPmalonyl-[acyl-carrier-protein] C-acyltransferase (decarboxylating) (EC 2.3.1.41), encoded by ECP02999178_RS09665 and ECP02999178_RS09645.
- 5-methyl-3-oxo-hexanoyl-ACP + H+ + NADPH ⇌ 5-methyl-3-hydroxy-hexanoyl-ACP + NADP+ in the cytosol. 5-methyl-3-oxo-hexanoyl-ACPNADP+ oxidoreductase (EC 1.1.1.100), encoded by ECP02999178_RS26305 or ECP02999178_RS09655.
- 5-methyl-3-hydroxy-hexanoyl-ACP → 5-methyl-trans-hex-2-enoyl-ACP + H2O in the cytosol. 5-methyl-3-hydroxy-hexanoyl-ACP hydro-lyase (EC 4.2.1.59), no gene assigned.
- 5-methyl-trans-hex-2-enoyl-ACP + H+ + NADH → 5-methyl-hexanoyl-ACP + NAD+ in the cytosol. 5-methyl-trans-hex-2-enoyl-ACPNAD+ oxidoreductase (A-specific) (EC 1.3.1.9), encoded by ECP02999178_RS10580.
- 5-methyl-hexanoyl-ACP + H+ + Malonyl-[acyl-carrier protein] → 7-methyl-3-oxo-octanoyl-ACP + acyl carrier protein + CO2 in the cytosol. 5-methyl-hexanoyl-ACPmalonyl-[acyl-carrier-protein] C-acyltransferase (decarboxylating) (EC 2.3.1.41), encoded by ECP02999178_RS09665 and ECP02999178_RS09645.
- 7-methyl-3-oxo-octanoyl-ACP + H+ + NADPH ⇌ 7-methyl-3-hydroxy-octanoyl-ACP + NADP+ in the cytosol. 7-methyl-3-oxo-octanoyl-ACPNADP+ oxidoreductase (EC 1.1.1.100), encoded by ECP02999178_RS09655 or ECP02999178_RS26305.
- 7-methyl-3-hydroxy-octanoyl-ACP → 7-methyl-trans-oct-2-enoyl-ACP + H2O in the cytosol. 7-methyl-3-hydroxy-octanoyl-ACP hydro-lyase (EC 4.2.1.59), no gene assigned.
- 7-methyl-trans-oct-2-enoyl-ACP + H+ + NADH → 7-methyl-octanoyl-ACP + NAD+ in the cytosol. 7-methyl-trans-oct-2-enoyl-ACPNAD+ oxidoreductase (A-specific) (EC 1.3.1.9), encoded by ECP02999178_RS10580.
- 7-methyl-octanoyl-ACP + H+ + Malonyl-[acyl-carrier protein] → 9-methyl-3-oxo-decanoyl-ACP + acyl carrier protein + CO2 in the cytosol. 7-methyl-octanoyl-ACPmalonyl-[acyl-carrier-protein] C-acyltransferase (decarboxylating) (EC 2.3.1.41), encoded by ECP02999178_RS09665 and ECP02999178_RS09645.
- 9-methyl-3-oxo-decanoyl-ACP + H+ + NADPH ⇌ 9-methyl-3-hydroxy-decanoyl-ACP + NADP+ in the cytosol. 9-methyl-3-oxo-decanoyl-ACPNADP+ oxidoreductase (EC 1.1.1.100), encoded by ECP02999178_RS09655 or ECP02999178_RS26305.
- 9-methyl-3-hydroxy-decanoyl-ACP → 9-methyl-trans-dec-2-enoyl-ACP + H2O in the cytosol. 9-methyl-3-hydroxy-decanoyl-ACP hydro-lyase (EC 4.2.1.59), no gene assigned.
- 9-methyl-trans-dec-2-enoyl-ACP + H+ + NADH → 9-methyl-decanoyl-ACP + NAD+ in the cytosol. 9-methyl-trans-dec-2-enoyl-ACPNAD+ oxidoreductase (A-specific) (EC 1.3.1.9), encoded by ECP02999178_RS10580.
- 9-methyl-decanoyl-ACP + H+ + Malonyl-[acyl-carrier protein] → 11-methyl-3-oxo-dodecanoyl-ACP + acyl carrier protein + CO2 in the cytosol. 9-methyl-decanoyl-ACPmalonyl-[acyl-carrier-protein] C-acyltransferase (decarboxylating) (EC 2.3.1.41), encoded by ECP02999178_RS09665 and ECP02999178_RS09645.
- 11-methyl-3-oxo-dodecanoyl-ACP + H+ + NADPH ⇌ 11-methyl-3-hydroxy-dodecanoyl-ACP + NADP+ in the cytosol. 11-methyl-3-oxo-dodecanoyl-ACPNADP+ oxidoreductase (EC 1.1.1.100), encoded by ECP02999178_RS09655 or ECP02999178_RS26305.
- 11-methyl-3-hydroxy-dodecanoyl-ACP → 11-methyl-trans-dodec-2-enoyl-ACP + H2O in the cytosol. 11-methyl-3-hydroxy-dodecanoyl-ACP hydro-lyase (EC 4.2.1.59), no gene assigned.
- 11-methyl-trans-dodec-2-enoyl-ACP + H+ + NADH → 11-methyl-dodecanoyl-ACP + NAD+ in the cytosol. 11-methyl-trans-dodec-2-enoyl-ACPNAD+ oxidoreductase (A-specific) (EC 1.3.1.9), encoded by ECP02999178_RS10580.
- 11-methyl-dodecanoyl-ACP + H+ + Malonyl-[acyl-carrier protein] → 13-methyl-3-oxo-tetra-decanoyl-ACP + acyl carrier protein + CO2 in the cytosol. 11-methyl-dodecanoyl-ACPmalonyl-[acyl-carrier-protein] C-acyltransferase (decarboxylating) (EC 2.3.1.41), encoded by ECP02999178_RS09665 and ECP02999178_RS09645.
- 13-methyl-3-oxo-tetra-decanoyl-ACP + H+ + NADPH ⇌ 13-methyl-3-hydroxy-tetra-decanoyl-ACP + NADP+ in the cytosol. 13-methyl-3-oxo-tetra-decanoyl-ACPNADP+ oxidoreductase (EC 1.1.1.100), encoded by ECP02999178_RS09655 or ECP02999178_RS26305.
- 13-methyl-3-hydroxy-tetra-decanoyl-ACP → 13-methyl-trans-tetra-dec-2-enoyl-ACP + H2O in the cytosol. 13-methyl-3-hydroxy-tetra-decanoyl-ACP hydro-lyase (EC 4.2.1.59), no gene assigned.
- 13-methyl-trans-tetra-dec-2-enoyl-ACP + H+ + NADH → 13-methyl-tetra-decanoyl-ACP + NAD+ in the cytosol. 13-methyl-trans-tetra-dec-2-enoyl-ACPNAD+ oxidoreductase (A-specific) (EC 1.3.1.9), encoded by ECP02999178_RS10580.
- 13-methyl-tetra-decanoyl-ACP + H+ + Malonyl-[acyl-carrier protein] → 15-methyl-3-oxo-hexa-decanoyl-ACP + acyl carrier protein + CO2 in the cytosol. 13-methyl-tetra-decanoyl-ACPmalonyl-[acyl-carrier-protein] C-acyltransferase (decarboxylating) (EC 2.3.1.41), encoded by ECP02999178_RS09665 and ECP02999178_RS09645.
- 15-methyl-3-oxo-hexa-decanoyl-ACP + H+ + NADPH ⇌ 15-methyl-3-hydroxy-hexa-decanoyl-ACP + NADP+ in the cytosol. 15-methyl-3-oxo-hexa-decanoyl-ACPNADP+ oxidoreductase (EC 1.1.1.100), encoded by ECP02999178_RS26305 or ECP02999178_RS09655.
- 15-methyl-3-hydroxy-hexa-decanoyl-ACP → 15-methyl-trans-hexa-dec-2-enoyl-ACP + H2O in the cytosol. 15-methyl-3-hydroxy-hexa-decanoyl-ACP hydro-lyase (EC 4.2.1.59), no gene assigned.
- 15-methyl-trans-hexa-dec-2-enoyl-ACP + H+ + NADH → 15-methyl-hexa-decanoyl-ACP + NAD+ in the cytosol. 15-methyl-trans-hexa-dec-2-enoyl-ACPNAD+ oxidoreductase (A-specific) (EC 1.3.1.9), encoded by ECP02999178_RS10580.
- 2-methylbutanoyl-ACP,2-methylbutyryl-ACP + H+ + Malonyl-[acyl-carrier protein] → 4-methyl-3-oxo-hexanoyl-ACP + acyl carrier protein + CO2 in the cytosol. 4-methyl-3-oxo-hexanoyl-ACPmalonyl-[acyl-carrier-protein] C-acyltransferase (decarboxylating) (EC 2.3.1.41), encoded by ECP02999178_RS09645 and ECP02999178_RS09665.
- 4-methyl-3-oxo-hexanoyl-ACP + H+ + NADPH ⇌ 4-methyl-3-hydroxy-hexanoyl-ACP + NADP+ in the cytosol. 4-methyl-3-oxo-hexanoyl-ACPNADP+ oxidoreductase (EC 1.1.1.100), encoded by ECP02999178_RS26305 or ECP02999178_RS09655.
- 4-methyl-3-hydroxy-hexanoyl-ACP → 4-methyl-trans-hex-2-enoyl-ACP + H2O in the cytosol. 4-methyl-3-hydroxy-hexanoyl-ACP hydro-lyase (EC 4.2.1.59), no gene assigned.
- 4-methyl-trans-hex-2-enoyl-ACP + H+ + NADH → 4-methyl-hexanoyl-ACP + NAD+ in the cytosol. 4-methyl-trans-hex-2-enoyl-ACPNAD+ oxidoreductase (A-specific) (EC 1.3.1.9), encoded by ECP02999178_RS10580.
- 4-methyl-hexanoyl-ACP + H+ + Malonyl-[acyl-carrier protein] → 6-methyl-3-oxo-octanoyl-ACP + acyl carrier protein + CO2 in the cytosol. 4-methyl-hexanoyl-ACPmalonyl-[acyl-carrier-protein] C-acyltransferase (decarboxylating) (EC 2.3.1.41), encoded by ECP02999178_RS09645 and ECP02999178_RS09665.
- 6-methyl-3-oxo-octanoyl-ACP + H+ + NADPH ⇌ 6-methyl-3-hydroxy-octanoyl-ACP + NADP+ in the cytosol. 6-methyl-3-oxo-octanoyl-ACPNADP+ oxidoreductase (EC 1.1.1.100), encoded by ECP02999178_RS26305 or ECP02999178_RS09655.
- 6-methyl-3-hydroxy-octanoyl-ACP → 6-methyl-trans-oct-2-enoyl-ACP + H2O in the cytosol. 6-methyl-3-hydroxy-octanoyl-ACP hydro-lyase (EC 4.2.1.59), no gene assigned.
- 6-methyl-trans-oct-2-enoyl-ACP + H+ + NADH → 6-methyl-octanoyl-ACP + NAD+ in the cytosol. 6-methyl-trans-oct-2-enoyl-ACPNAD+ oxidoreductase (A-specific) (EC 1.3.1.9), encoded by ECP02999178_RS10580.
- 6-methyl-octanoyl-ACP + H+ + Malonyl-[acyl-carrier protein] → 8-methyl-3-oxo-decanoyl-ACP + acyl carrier protein + CO2 in the cytosol. 6-methyl-octanoyl-ACPmalonyl-[acyl-carrier-protein] C-acyltransferase (decarboxylating) (EC 2.3.1.41), encoded by ECP02999178_RS09645 and ECP02999178_RS09665.
- 8-methyl-3-oxo-decanoyl-ACP + H+ + NADPH ⇌ 8-methyl-3-hydroxy-decanoyl-ACP + NADP+ in the cytosol. 8-methyl-3-oxo-decanoyl-ACPNADP+ oxidoreductase (EC 1.1.1.100), encoded by ECP02999178_RS09655 or ECP02999178_RS26305.
- 8-methyl-3-hydroxy-decanoyl-ACP → 8-methyl-trans-dec-2-enoyl-ACP + H2O in the cytosol. 8-methyl-3-hydroxy-decanoyl-ACP hydro-lyase (EC 4.2.1.59), no gene assigned.
- 8-methyl-trans-dec-2-enoyl-ACP + H+ + NADH → 8-methyl-decanoyl-ACP + NAD+ in the cytosol. 8-methyl-trans-dec-2-enoyl-ACPNAD+ oxidoreductase (A-specific) (EC 1.3.1.9), encoded by ECP02999178_RS10580.
- 8-methyl-decanoyl-ACP + H+ + Malonyl-[acyl-carrier protein] → 10-methyl-3-oxo-dodecanoyl-ACP + acyl carrier protein + CO2 in the cytosol. 8-methyl-decanoyl-ACPmalonyl-[acyl-carrier-protein] C-acyltransferase (decarboxylating) (EC 2.3.1.41), encoded by ECP02999178_RS09645 and ECP02999178_RS09665.
- 10-methyl-3-oxo-dodecanoyl-ACP + H+ + NADPH ⇌ 10-methyl-3-hydroxy-dodecanoyl-ACP + NADP+ in the cytosol. 10-methyl-3-oxo-dodecanoyl-ACPNADP+ oxidoreductase (EC 1.1.1.100), encoded by ECP02999178_RS09655 or ECP02999178_RS26305.
- 10-methyl-3-hydroxy-dodecanoyl-ACP → 10-methyl-trans-dodec-2-enoyl-ACP + H2O in the cytosol. 10-methyl-3-hydroxy-dodecanoyl-ACP hydro-lyase (EC 4.2.1.59), no gene assigned.
- 10-methyl-trans-dodec-2-enoyl-ACP + H+ + NADH → 10-methyl-dodecanoyl-ACP + NAD+ in the cytosol. 10-methyl-trans-dodec-2-enoyl-ACPNAD+ oxidoreductase (A-specific) (EC 1.3.1.9), encoded by ECP02999178_RS10580.
- 10-methyl-dodecanoyl-ACP + H+ + Malonyl-[acyl-carrier protein] → 12-methyl-3-oxo-tetra-decanoyl-ACP + acyl carrier protein + CO2 in the cytosol. 10-methyl-dodecanoyl-ACPmalonyl-[acyl-carrier-protein] C-acyltransferase (decarboxylating) (EC 2.3.1.41), encoded by ECP02999178_RS09665 and ECP02999178_RS09645.
- 12-methyl-3-oxo-tetra-decanoyl-ACP + H+ + NADPH ⇌ 12-methyl-3-hydroxy-tetra-decanoyl-ACP + NADP+ in the cytosol. 12-methyl-3-oxo-tetra-decanoyl-ACPNADP+ oxidoreductase (EC 1.1.1.100), encoded by ECP02999178_RS26305 or ECP02999178_RS09655.
- 12-methyl-3-hydroxy-tetra-decanoyl-ACP → 12-methyl-trans-tetra-dec-2-enoyl-ACP + H2O in the cytosol. 12-methyl-3-hydroxy-tetra-decanoyl-ACP hydro-lyase (EC 4.2.1.59), no gene assigned.
- 12-methyl-trans-tetra-dec-2-enoyl-ACP + H+ + NADH → 12-methyl-tetra-decanoyl-ACP + NAD+ in the cytosol. 12-methyl-trans-tetra-dec-2-enoyl-ACPNAD+ oxidoreductase (A-specific) (EC 1.3.1.9), encoded by ECP02999178_RS10580.
- 12-methyl-tetra-decanoyl-ACP + H+ + Malonyl-[acyl-carrier protein] → 14-methyl-3-oxo-hexa-decanoyl-ACP + acyl carrier protein + CO2 in the cytosol. 12-methyl-tetra-decanoyl-ACPmalonyl-[acyl-carrier-protein] C-acyltransferase (decarboxylating) (EC 2.3.1.41), encoded by ECP02999178_RS09665 and ECP02999178_RS09645.
- 14-methyl-3-oxo-hexa-decanoyl-ACP + H+ + NADPH ⇌ 14-methyl-3-hydroxy-hexa-decanoyl-ACP + NADP+ in the cytosol. 14-methyl-3-oxo-hexa-decanoyl-ACPNADP+ oxidoreductase (EC 1.1.1.100), encoded by ECP02999178_RS26305 or ECP02999178_RS09655.
- 14-methyl-3-hydroxy-hexa-decanoyl-ACP → 14-methyl-trans-hexa-dec-2-enoyl-ACP + H2O in the cytosol. 14-methyl-3-hydroxy-hexa-decanoyl-ACP hydro-lyase (EC 4.2.1.59), no gene assigned.
- 14-methyl-trans-hexa-dec-2-enoyl-ACP + H+ + NADH → 14-methyl-hexa-decanoyl-ACP + NAD+ in the cytosol. 14-methyl-trans-hexa-dec-2-enoyl-ACPNAD+ oxidoreductase (A-specific) (EC 1.3.1.9), encoded by ECP02999178_RS10580.
- 10-methyl-trans-undec-2-enoyl-ACP + H+ + NADH → 10-methyl-undecanoyl-ACP + NAD+ in the cytosol. 10-methyl-trans-undec-2-enoyl-ACPNAD+ oxidoreductase (A-specific) (EC 1.3.1.9), encoded by ECP02999178_RS10580.
- 10-methyl-undecanoyl-ACP + H+ + Malonyl-[acyl-carrier protein] → 12-methyl-3-oxo-tridecanoyl-ACP + acyl carrier protein + CO2 in the cytosol. 10-methyl-undecanoyl-ACPmalonyl-[acyl-carrier-protein] C-acyltransferase (decarboxylating) (EC 2.3.1.41), encoded by ECP02999178_RS09665 and ECP02999178_RS09645.
- 12-methyl-3-oxo-tridecanoyl-ACP + H+ + NADPH ⇌ 12-methyl-3-hydroxy-tridecanoyl-ACP + NADP+ in the cytosol. 12-methyl-3-oxo-tridecanoyl-ACPNADP+ oxidoreductase (EC 1.1.1.100), encoded by ECP02999178_RS26305 or ECP02999178_RS09655.
- 12-methyl-trans-tridec-2-enoyl-ACP + H+ + NADH → 12-methyl-tridecanoyl-ACP + NAD+ in the cytosol. 12-methyl-trans-tridec-2-enoyl-ACPNAD+ oxidoreductase (A-specific) (EC 1.3.1.9), encoded by ECP02999178_RS10580.
- 12-methyl-tridecanoyl-ACP + H+ + Malonyl-[acyl-carrier protein] → 14-methyl-3-oxo-pentadecanoyl-ACP + acyl carrier protein + CO2 in the cytosol. 12-methyl-tridecanoyl-ACPmalonyl-[acyl-carrier-protein] C-acyltransferase (decarboxylating) (EC 2.3.1.41), encoded by ECP02999178_RS09645 and ECP02999178_RS09665.
- 14-methyl-3-oxo-pentadecanoyl-ACP + H+ + NADPH ⇌ 14-methyl-3-hydroxy-pentadecanoyl-ACP + NADP+ in the cytosol. 14-methyl-3-oxo-pentadecanoyl-ACPNADP+ oxidoreductase (EC 1.1.1.100), encoded by ECP02999178_RS09655 or ECP02999178_RS26305.
- 14-methyl-trans-pentadec-2-enoyl-ACP + H+ + NADH → 14-methyl-pentadecanoyl-ACP + NAD+ in the cytosol. 14-methyl-trans-pentadec-2-enoyl-ACPNAD+ oxidoreductase (A-specific) (EC 1.3.1.9), encoded by ECP02999178_RS10580.
- 4-methyl-trans-pent-2-enoyl-ACP + H+ + NADH → 4-methyl-pentanoyl-ACP + NAD+ in the cytosol. 4-methyl-trans-pent-2-enoyl-ACPNAD+ oxidoreductase (A-specific) (EC 1.3.1.9), encoded by ECP02999178_RS10580.
- 4-methyl-pentanoyl-ACP + H+ + Malonyl-[acyl-carrier protein] → 6-methyl-3-oxo-heptanoyl-ACP + acyl carrier protein + CO2 in the cytosol. 4-methyl-pentanoyl-ACPmalonyl-[acyl-carrier-protein] C-acyltransferase (decarboxylating) (EC 2.3.1.41), encoded by ECP02999178_RS09645 and ECP02999178_RS09665.
- 6-methyl-3-oxo-heptanoyl-ACP + H+ + NADPH ⇌ 6-methyl-3-hydroxy-heptanoyl-ACP + NADP+ in the cytosol. 6-methyl-3-oxo-heptanoyl-ACPNADP+ oxidoreductase (EC 1.1.1.100), encoded by ECP02999178_RS26305 or ECP02999178_RS09655.
- 6-methyl-trans-hept-2-enoyl-ACP + H+ + NADH → 6-methyl-heptanoyl-ACP + NAD+ in the cytosol. 6-methyl-trans-hept-2-enoyl-ACPNAD+ oxidoreductase (A-specific) (EC 1.3.1.9), encoded by ECP02999178_RS10580.
- 6-methyl-heptanoyl-ACP + H+ + Malonyl-[acyl-carrier protein] → 8-methyl-3-oxo-nonanoyl-ACP + acyl carrier protein + CO2 in the cytosol. 6-methyl-heptanoyl-ACPmalonyl-[acyl-carrier-protein] C-acyltransferase (decarboxylating) (EC 2.3.1.41), encoded by ECP02999178_RS09645 and ECP02999178_RS09665.
- 8-methyl-3-oxo-nonanoyl-ACP + H+ + NADPH ⇌ 8-methyl-3-hydroxy-nonanoyl-ACP + NADP+ in the cytosol. 8-methyl-3-oxo-nonanoyl-ACPNADP+ oxidoreductase (EC 1.1.1.100), encoded by ECP02999178_RS09655 or ECP02999178_RS26305.
- 8-methyl-trans-non-2-enoyl-ACP + H+ + NADH → 8-methyl-nonanoyl-ACP + NAD+ in the cytosol. 8-methyl-trans-non-2-enoyl-ACPNAD+ oxidoreductase (A-specific) (EC 1.3.1.9), encoded by ECP02999178_RS10580.
- 8-methyl-nonanoyl-ACP + H+ + Malonyl-[acyl-carrier protein] → 10-methyl-3-oxo-undecanoyl-ACP + acyl carrier protein + CO2 in the cytosol. 8-methyl-nonanoyl-ACPmalonyl-[acyl-carrier-protein] C-acyltransferase (decarboxylating) (EC 2.3.1.41), encoded by ECP02999178_RS09645 and ECP02999178_RS09665.
- 10-methyl-3-oxo-undecanoyl-ACP + H+ + NADPH ⇌ 10-methyl-3-hydroxy-undecanoyl-ACP + NADP+ in the cytosol. 10-methyl-3-oxo-undecanoyl-ACPNADP+ oxidoreductase (EC 1.1.1.100), encoded by ECP02999178_RS26305 or ECP02999178_RS09655.
- 2-Methylprop-2-enoyl-CoA + H2O → (S)-3-Hydroxyisobutyryl-CoA in the cytosol. 3-hydroxyacyl-CoA dehydratase (3-hydroxyisobutyryl-CoA) (EC 4.2.1.17), encoded by ECP02999178_RS24410 or ECP02999178_RS16360.
- (R)-3-hydroxybutanoyl-CoA(4-) ⇌ crotonoyl-CoA(4-) + H2O in the cytosol. 3-hydroxyacyl-CoA ((R)-3-hydroxybutanoyl-CoA) (EC 4.2.1.55), encoded by ECP02999178_RS26295.
- (S)-3-hydroxybutanoyl-CoA(4-) ⇌ crotonoyl-CoA(4-) + H2O in the cytosol. 3-hydroxyacyl-CoA dehydratase (3-hydroxybutanoyl-CoA) (EC 4.2.1.17), encoded by ECP02999178_RS16360 or ECP02999178_RS24410.
- 2-methylcrotonoyl-CoA(4-) + H2O ⇌ (2S,3S)-3-hydroxy-2-methylbutanoyl-CoA(4-) in the cytosol. 2-Methylprop-2-enoyl-CoA (2-Methylbut-2-enoyl-CoA) (EC 4.2.1.17), encoded by ECP02999178_RS24410 or ECP02999178_RS16360.
- (2S,3S)-3-hydroxy-2-methylbutanoyl-CoA(4-) + NAD+ ⇌ 2-methylacetoacetyl-CoA(4-) + H+ + NADH in the cytosol. 3-hydroxyacyl-CoA dehydrogenase (2-Methylacetoacetyl-CoA) (EC 1.1.1.35), encoded by (ECP02999178_RS16360 or ECP02999178_RS24410) and unknown gene.
- ATP + CoA + tetradecanoate (n-C14:0) → AMP + Diphosphate + Tetradecanoyl-CoA (n-C14:0CoA) in the cytosol. Fatty-Acid- Coenzyme A Ligase (Tetradecanoate) (EC 6.2.1.3), encoded by ECP02999178_RS13620.
- ATP + CoA + Hexadecanoate (n-C16:0) → AMP + Palmitoyl-CoA (n-C16:0CoA) + Diphosphate in the cytosol. C160 Fatty Acid Activation (EC 6.2.1.3), encoded by ECP02999178_RS13620.
- ATP + CoA + Hexadecenoate (n-C16:1) ⇌ AMP + Hexadecenoyl-CoA (n-C16:1CoA) + Diphosphate in the cytosol. Fatty-Acid- Coenzyme A Ligase (Hexadecenoate), encoded by ECP02999178_RS13620.
- ATP + CoA + octadecanoate (n-C18:0) → AMP + Diphosphate + Stearoyl-CoA (n-C18:0CoA) in the cytosol. C180 Fatty Acid Activation (EC 6.2.1.3), encoded by ECP02999178_RS13620.
- ATP + CoA + octadecenoate (n-C18:1) → AMP + Octadecenoyl-CoA (n-C18:1CoA) + Diphosphate in the cytosol. C181 Fatty Acid Activation (EC 6.2.1.3), encoded by ECP02999178_RS13620.
- ATP + CoA + Fatty acid (Anteiso-C15:0) ⇌ fa4coa,Anteiso-C15:0 CoA Anteisopentadecanoyl-CoA + AMP + Diphosphate in the cytosol. fatty-acid--CoA ligase (ANTEISO15) (EC 6.2.1.3), encoded by ECP02999178_RS13620.
- ATP + CoA + Fatty acid (Anteiso-C17:0) ⇌ fa12coa,Anteiso-C17:0 CoA Anteisoheptadecanoyl-CoA + AMP + Diphosphate in the cytosol. fatty-acid--CoA ligase (ANTEISO17) (EC 6.2.1.3), encoded by ECP02999178_RS13620.
- ATP + CoA + Fatty acid (Iso-C14:0) ⇌ AMP + fa1coa,Iso-C14:0 CoA Isotetradecanoyl-CoA + Diphosphate in the cytosol. fatty-acid--CoA ligase (ISO14) (EC 6.2.1.3), encoded by ECP02999178_RS13620.
- ATP + CoA + Fatty acid (Iso-C15:0) ⇌ AMP + fa3coa,Iso-C15:0 CoA Isopentadecanoyl-CoA + Diphosphate in the cytosol. fatty-acid--CoA ligase (ISO15) (EC 6.2.1.3), encoded by ECP02999178_RS13620.
- ATP + CoA + Fatty acid (iso-C16:0) ⇌ AMP + fa6coa,Iso-C16:0 CoA Isohexadecanoyl-CoA + Diphosphate in the cytosol. fatty-acid--CoA ligase (ISO16) (EC 6.2.1.3), encoded by ECP02999178_RS13620.
- ATP + CoA + Fatty acid (Iso-C17:0) ⇌ AMP + fa11coa, Iso-C17:0 CoA Isoheptadecanoyl-CoA + Diphosphate in the cytosol. fatty-acid--CoA ligase (ISO17) (EC 6.2.1.3), encoded by ECP02999178_RS13620.
- Acetoacetyl-CoA + H+ + NADH ⇌ (S)-3-hydroxybutanoyl-CoA(4-) + NAD+ in the cytosol. 3-hydroxyacyl-CoA dehydrogenase (acetoacetyl-CoA) (EC 1.1.1.35), encoded by (ECP02999178_RS16360 or ECP02999178_RS24410) and unknown gene.
- 3-Oxohexanoyl-CoA + H+ + NADH ⇌ (S)-3-Hydroxyhexanoyl-CoA + NAD+ in the cytosol. 3-hydroxyacyl-CoA dehydrogenase (3-oxohexanoyl-CoA) (EC 1.1.1.35), encoded by (ECP02999178_RS16360 or ECP02999178_RS24410) and unknown gene.
- 3-Oxooctanoyl-CoA + H+ + NADH ⇌ (S)-3-Hydroxyoctanoyl-CoA + NAD+ in the cytosol. 3-hydroxyacyl-CoA dehydrogenase (3-oxooctanoyl-CoA) (EC 1.1.1.35), encoded by (ECP02999178_RS16360 or ECP02999178_RS24410) and unknown gene.
- (S)-3-Hydroxyoctanoyl-CoA ⇌ H2O + trans-Oct-2-enoyl-CoA in the cytosol. 3-hydroxyacyl-CoA dehydratase (3-hydroxyoctanoyl-CoA) (EC 4.2.1.17), encoded by ECP02999178_RS16360 or ECP02999178_RS24410.
- 3-Oxodecanoyl-CoA + H+ + NADH ⇌ (S)-3-Hydroxydecanoyl-CoA + NAD+ in the cytosol. 3-hydroxyacyl-CoA dehydrogenase (3-oxodecanoyl-CoA) (EC 1.1.1.35), encoded by unknown gene and (ECP02999178_RS24410 or ECP02999178_RS16360).
- (S)-3-Hydroxydecanoyl-CoA ⇌ trans-Dec-2-enoyl-CoA + H2O in the cytosol. 3-hydroxyacyl-CoA dehydratase (3-hydroxydecanoyl-CoA) (EC 4.2.1.17), encoded by ECP02999178_RS24410 or ECP02999178_RS16360.
- 3-Oxododecanoyl-CoA + H+ + NADH ⇌ (S)-3-Hydroxydodecanoyl-CoA + NAD+ in the cytosol. 3-hydroxyacyl-CoA dehydrogenase (3-oxododecanoyl-CoA) (EC 1.1.1.35), encoded by unknown gene and (ECP02999178_RS16360 or ECP02999178_RS24410).
- (S)-3-Hydroxydodecanoyl-CoA ⇌ trans-Dodec-2-enoyl-CoA + H2O in the cytosol. 3-hydroxyacyl-CoA dehydratase (3-hydroxydodecanoyl-CoA) (EC 4.2.1.17), encoded by ECP02999178_RS24410 or ECP02999178_RS16360.
- 3-Oxotetradecanoyl-CoA + H+ + NADH ⇌ (S)-3-Hydroxytetradecanoyl-CoA + NAD+ in the cytosol. 3-hydroxyacyl-CoA dehydrogenase (3-oxotetradecanoyl-CoA) (EC 1.1.1.35), encoded by unknown gene and (ECP02999178_RS24410 or ECP02999178_RS16360).
- (S)-3-Hydroxytetradecanoyl-CoA ⇌ H2O + trans-Tetradec-2-enoyl-CoA in the cytosol. 3-hydroxyacyl-CoA dehydratase (3-hydroxytetradecanoyl-CoA) (EC 4.2.1.17), encoded by ECP02999178_RS16360 or ECP02999178_RS24410.
- 3-oxopalmitoyl-CoA(4-) + H+ + NADH ⇌ (S)-3-Hydroxyhexadecanoyl-CoA + NAD+ in the cytosol. 3-hydroxyacyl-CoA dehydrogenase (3-oxohexadecanoyl-CoA) (EC 1.1.1.35), encoded by (ECP02999178_RS24410 or ECP02999178_RS16360) and unknown gene.
- (S)-3-Hydroxyhexadecanoyl-CoA ⇌ H2O + trans-Hexadec-2-enoyl-CoA in the cytosol. 3-hydroxyacyl-CoA dehydratase (3-hydroxyhexadecanoyl-CoA) (EC 4.2.1.17), encoded by ECP02999178_RS24410 or ECP02999178_RS16360.
- (3S)-3-Hydroxyadipyl-CoA + NAD+ → H+ + NADH + 3-Oxoadipyl-CoA in the cytosol. 3-hydroxyadipyl-CoA dehydrogenase (NADH) (EC 1.1.1.35), encoded by unknown gene and (ECP02999178_RS24410 or ECP02999178_RS16360).
- Acetyl-ACP + H+ + Malonyl-[acyl-carrier protein] → acyl carrier protein + Acetoacetyl-ACP + CO2 in the cytosol. beta-ketoacyl-ACP synthase (EC 2.3.1.41), encoded by (ECP02999178_RS09645 and ECP02999178_RS09665) or ECP02999178_RS16275.
- Acetoacetyl-ACP + H+ + NADPH ⇌ (3R)-3-Hydroxyacyl-[acyl-carrier protein] + NADP+ in the cytosol. 3-oxoacyl-[acyl-carrier-protein] reductase (n-C4:0) (EC 1.1.1.100), encoded by ECP02999178_RS26305 or ECP02999178_RS09655.
- (3R)-3-Hydroxyacyl-[acyl-carrier protein] → But-2-enoyl-[acyl-carrier protein] + H2O in the cytosol. 3-hydroxyacyl-[acyl-carrier-protein] dehydratase (n-C4:0) (EC 4.2.1.59), no gene assigned.
- But-2-enoyl-[acyl-carrier protein] + H+ + NADH → Butyryl-ACP (n-C4:0ACP) + NAD+ in the cytosol. enoyl-[acyl-carrier-protein] reductase (NADH) (n-C4:0) (EC 1.3.1.9), encoded by ECP02999178_RS10580.
- Butyryl-ACP (n-C4:0ACP) + H+ + Malonyl-[acyl-carrier protein] → 3-Oxohexanoyl-[acyl-carrier protein] + acyl carrier protein + CO2 in the cytosol. 3-oxoacyl-[acyl-carrier-protein] synthase (n-C6:0) (EC 2.3.1.41), encoded by (ECP02999178_RS09665 and ECP02999178_RS09645) or ECP02999178_RS16275.
- 3-Oxohexanoyl-[acyl-carrier protein] + H+ + NADPH ⇌ (R)-3-Hydroxyhexanoyl-[acyl-carrier protein] + NADP+ in the cytosol. 3-oxoacyl-[acyl-carrier-protein] reductase (n-C6:0) (EC 1.1.1.100), encoded by ECP02999178_RS26305 or ECP02999178_RS09655.
- (R)-3-Hydroxyhexanoyl-[acyl-carrier protein] → H2O + trans-Hex-2-enoyl-[acyl-carrier protein] in the cytosol. 3-hydroxyacyl-[acyl-carrier-protein] dehydratase (n-C6:0) (EC 4.2.1.59), no gene assigned.
- H+ + NADH + trans-Hex-2-enoyl-[acyl-carrier protein] → Hexanoyl-ACP (n-C6:0ACP) + NAD+ in the cytosol. enoyl-[acyl-carrier-protein] reductase (NADH) (n-C6:0) (EC 1.3.1.9), encoded by ECP02999178_RS10580.
- H+ + Hexanoyl-ACP (n-C6:0ACP) + Malonyl-[acyl-carrier protein] → 3-Oxooctanoyl-[acyl-carrier protein] + acyl carrier protein + CO2 in the cytosol. 3-oxoacyl-[acyl-carrier-protein] synthase (n-C8:0) (EC 2.3.1.41), encoded by (ECP02999178_RS09665 and ECP02999178_RS09645) or ECP02999178_RS16275.
- 3-Oxooctanoyl-[acyl-carrier protein] + H+ + NADPH ⇌ (R)-3-Hydroxyoctanoyl-[acyl-carrier protein] + NADP+ in the cytosol. 3-oxoacyl-[acyl-carrier-protein] reductase (n-C8:0) (EC 1.1.1.100), encoded by ECP02999178_RS09655 or ECP02999178_RS26305.
- (R)-3-Hydroxyoctanoyl-[acyl-carrier protein] → H2O + trans-Oct-2-enoyl-[acyl-carrier protein] in the cytosol. 3-hydroxyacyl-[acyl-carrier-protein] dehydratase (n-C8:0) (EC 4.2.1.59), no gene assigned.
- H+ + NADH + trans-Oct-2-enoyl-[acyl-carrier protein] → NAD+ + Octanoyl-ACP (n-C8:0ACP) in the cytosol. enoyl-[acyl-carrier-protein] reductase (NADH) (n-C8:0) (EC 1.3.1.9), encoded by ECP02999178_RS10580.
- H+ + Malonyl-[acyl-carrier protein] + Octanoyl-ACP (n-C8:0ACP) → 3-Oxodecanoyl-[acyl-carrier protein] + acyl carrier protein + CO2 in the cytosol. 3-oxoacyl-[acyl-carrier-protein] synthase (n-C10:0) (EC 2.3.1.41), encoded by (ECP02999178_RS09665 and ECP02999178_RS09645) or ECP02999178_RS16275.
- 3-Oxodecanoyl-[acyl-carrier protein] + H+ + NADPH ⇌ (R)-3-Hydroxydecanoyl-[acyl-carrier protein] + NADP+ in the cytosol. 3-oxoacyl-[acyl-carrier-protein] reductase (n-C10:0) (EC 1.1.1.100), encoded by ECP02999178_RS26305 or ECP02999178_RS09655.
- (R)-3-Hydroxydecanoyl-[acyl-carrier protein] → H2O + trans-Dec-2-enoyl-[acyl-carrier protein] in the cytosol. 3-hydroxyacyl-[acyl-carrier-protein] dehydratase (n-C10:0) (EC 4.2.1.59), no gene assigned.
- H+ + NADH + trans-Dec-2-enoyl-[acyl-carrier protein] → Decanoyl-ACP (n-C10:0ACP) + NAD+ in the cytosol. enoyl-[acyl-carrier-protein] reductase (NADH) (n-C10:0) (EC 1.3.1.9), encoded by ECP02999178_RS10580.
- Decanoyl-ACP (n-C10:0ACP) + H+ + Malonyl-[acyl-carrier protein] → 3-Oxododecanoyl-[acyl-carrier protein] + acyl carrier protein + CO2 in the cytosol. 3-oxoacyl-[acyl-carrier-protein] synthase (n-C12:0) (EC 2.3.1.41), encoded by (ECP02999178_RS09665 and ECP02999178_RS09645) or ECP02999178_RS16275.
- 3-Oxododecanoyl-[acyl-carrier protein] + H+ + NADPH ⇌ (R)-3-Hydroxydodecanoyl-[acyl-carrier protein] + NADP+ in the cytosol. 3-oxoacyl-[acyl-carrier-protein] reductase (n-C12:0) (EC 1.1.1.100), encoded by ECP02999178_RS26305 or ECP02999178_RS09655.
- (R)-3-Hydroxydodecanoyl-[acyl-carrier protein] → H2O + trans-Dodec-2-enoyl-[acyl-carrier protein] in the cytosol. 3-hydroxyacyl-[acyl-carrier-protein] dehydratase (n-C12:0) (EC 4.2.1.59), no gene assigned.
- H+ + NADH + trans-Dodec-2-enoyl-[acyl-carrier protein] → Dodecanoyl-ACP (n-C12:0ACP) + NAD+ in the cytosol. enoyl-[acyl-carrier-protein] reductase (NADH) (n-C12:0) (EC 1.3.1.9), encoded by ECP02999178_RS10580.
- Dodecanoyl-ACP (n-C12:0ACP) + H+ + Malonyl-[acyl-carrier protein] → 3-Oxotetradecanoyl-[acyl-carrier protein] + acyl carrier protein + CO2 in the cytosol. 3-oxoacyl-[acyl-carrier-protein] synthase (n-C14:0) (EC 2.3.1.41), encoded by (ECP02999178_RS09645 and ECP02999178_RS09665) or ECP02999178_RS16275.
- 3-Oxotetradecanoyl-[acyl-carrier protein] + H+ + NADPH ⇌ (R)-3-Hydroxytetradecanoyl-[acyl-carrier protein] + NADP+ in the cytosol. 3-oxoacyl-[acyl-carrier-protein] reductase (n-C14:0) (EC 1.1.1.100), encoded by ECP02999178_RS26305 or ECP02999178_RS09655.
- (R)-3-Hydroxytetradecanoyl-[acyl-carrier protein] → H2O + trans-Tetradec-2-enoyl-[acyl-carrier protein] in the cytosol. 3-hydroxyacyl-[acyl-carrier-protein] dehydratase (n-C14:0) (EC 4.2.1.59), no gene assigned.
- H+ + NADH + trans-Tetradec-2-enoyl-[acyl-carrier protein] → Myristoyl-ACP (n-C14:0ACP) + NAD+ in the cytosol. enoyl-[acyl-carrier-protein] reductase (NADH) (n-C14:0) (EC 1.3.1.9), encoded by ECP02999178_RS10580.
- H+ + Malonyl-[acyl-carrier protein] + Myristoyl-ACP (n-C14:0ACP) → 3-Oxohexadecanoyl-[acyl-carrier protein] + acyl carrier protein + CO2 in the cytosol. 3-oxoacyl-[acyl-carrier-protein] synthase (n-C16:0) (EC 2.3.1.41), encoded by (ECP02999178_RS09665 and ECP02999178_RS09645) or ECP02999178_RS16275.
- 3-Oxohexadecanoyl-[acyl-carrier protein] + H+ + NADPH ⇌ R-3-hydroxypalmitoyl-[acyl-carrier protein] + NADP+ in the cytosol. 3-oxoacyl-[acyl-carrier-protein] reductase (n-C16:0) (EC 1.1.1.100), encoded by ECP02999178_RS09655 or ECP02999178_RS26305.
- R-3-hydroxypalmitoyl-[acyl-carrier protein] → H2O + trans-Hexadec-2-enoyl-[acyl-carrier protein] in the cytosol. 3-hydroxyacyl-[acyl-carrier-protein] dehydratase (n-C16:0) (EC 4.2.1.59), no gene assigned.
- H+ + NADH + trans-Hexadec-2-enoyl-[acyl-carrier protein] → NAD+ + Palmitoyl-ACP (n-C16:0ACP) in the cytosol. enoyl-[acyl-carrier-protein] reductase (NADH) (n-C16:0) (EC 1.3.1.9), encoded by ECP02999178_RS10580.
- H+ + Malonyl-[acyl-carrier protein] + Palmitoyl-ACP (n-C16:0ACP) → 3-Oxooctadecanoyl-[acyl-carrier protein] + acyl carrier protein + CO2 in the cytosol. 3-oxoacyl-[acyl-carrier-protein] synthase (n-C18:0) (EC 2.3.1.41), encoded by ECP02999178_RS09665 and ECP02999178_RS09645.
- 3-Oxooctadecanoyl-[acyl-carrier protein] + H+ + NADPH ⇌ (R)-3-Hydroxyoctadecanoyl-[acyl-carrier protein] + NADP+ in the cytosol. 3-oxoacyl-[acyl-carrier-protein] reductase (n-C18:0) (EC 1.1.1.100), encoded by ECP02999178_RS09655 or ECP02999178_RS26305.
- (R)-3-Hydroxyoctadecanoyl-[acyl-carrier protein] → H2O + trans-octadec-2-enoyl-[acyl-carrier protein] in the cytosol. 3-hydroxyacyl-[acyl-carrier-protein] dehydratase (n-C18:0) (EC 4.2.1.59), no gene assigned.
- H+ + NADH + trans-octadec-2-enoyl-[acyl-carrier protein] → NAD+ + Octadecanoyl-ACP (n-C18:0ACP) in the cytosol. enoyl-[acyl-carrier-protein] reductase (NADH) (n-C18:0) (EC 1.3.1.9), encoded by ECP02999178_RS10580.